SRR9274678.asm1 (Gibbons-Lab/2021_microbiome_course_data): Nitrogen metabolism
Organism: an organism or community that the file does not name
6 reactions and 3 genes.
The model file names no subsystems; reactions are grouped by the subsystem or pathway that their identifiers have in BiGG, VMH, KEGG or MetaCyc, so a group may be only a fragment of its pathway.

1. Allantoinase (ALLTN), EC 3.5.2.5
   Allantoin + H2O => Allantoate + H+  (cytosol)

2. Carboxylic acid dissociation (H2CO3D)
   CO2 + H2O <=> Carbonic acid  (cytosol)
   Genes: k141_61_5

3. Nitrite Reductase (Ubiquinole-8, periplasm) (NTRIR3pp)
   2 H+ [periplasm] + Nitrite [periplasm] + 3 Ubiquinol-8 [cytosol] => 2 H2O [periplasm] + Ammonium [periplasm] + 3 Ubiquinone-8 [cytosol]

4. Ureidoglycolate hydrolase (UGLYCH), EC 3.5.1.116, 3.5.3.19
   H2O + 2 H+ + (-)-Ureidoglycolate => CO2 + Glyoxylate + 2 Ammonium  (cytosol)

5. Glutamate dehydrogenase (NAD) (GDH1), EC 1.4.1.2, 1.4.1.3, 1.4.1.4
   L-Glutamate + H2O + NAD+ <=> 2-Oxoglutarate + 2 H+ + NADH + Ammonia  (cytosol)
   Genes: k141_61_19

6. L-glutamate ferredoxin oxidoreductase (GLMS_syn), EC 1.4.7.1
   2-Oxoglutarate + 2 Reduced ferredoxin + L-Glutamine + 2 H+ => 2 Oxidized ferredoxin + 2 L-Glutamate  (cytosol)
   Genes: k141_25_10

Genes: k141_61_19, k141_25_10, k141_61_5